model_Cauris2020 (icakin/Candidas): Riboflavin metabolism
Organism: an organism or community that the file does not name
13 reactions and 25 genes.

- C00199_D-Ribulose 5-phosphate -> C00058_Formate + C15556_L-3,4-Dihydroxybutan-2-one 4-phosphate in the cytoplasmic. D-Ribulose 5-phosphate => L-3,4-Dihydroxybutan-2-one 4-phosphate + Formate (EC 4.1.99.12), no gene assigned.
- C04732_5-Amino-6-(1-D-ribitylamino)uracil + C15556_L-3,4-Dihydroxybutan-2-one 4-phosphate <-> C04332_6,7-Dimethyl-8-(D-ribityl)lumazine + C00009_Orthophosphate + 2 C00001 in the cytoplasmic. 5-Amino-6-(1-D-ribitylamino)uracil + L-3,4-Dihydroxybutan-2-one 4-phosphate <=> 6,7-Dimethyl-8-(D-ribityl)lumazine + 2 H2O + Orthophosphate (EC 2.5.1.78), encoded by XP_025341915.1.
- C00061_FMN + C00001 -> C00255_Riboflavin + C00009_Orthophosphate in the cytoplasmic. FMN + H2O => Riboflavin + Orthophosphate (EC 3.1.3.102, 3.1.3.2), encoded by XP_025343649.1 or XP_025344333.1 or XP_025344334.1.
- C00255_Riboflavin + C00002_ATP <-> C00008_ADP + C00061_FMN in the cytoplasmic. ATP + Riboflavin <=> ADP + FMN (EC 2.7.1.26), encoded by XP_025344429.1.
- C00016_FAD + C00001 <-> C00020_AMP + C00061_FMN in the cytoplasmic. FAD + H2O <=> AMP + FMN (EC 3.6.1.9, 3.6.1.18), encoded by XP_025341681.1 or XP_025342527.1 or XP_025343724.1 or XP_025344566.1.
- C00002_ATP + C00061_FMN -> C00016_FAD + C00013_Diphosphate in the cytoplasmic. ATP + FMN => Diphosphate + FAD (EC 2.7.7.2), encoded by XP_025341416.1.
- C00044_GTP + 3 C00001 -> C00058_Formate + C01304_2,5-Diamino-6-(5-phospho-D-ribosylamino)pyrimidin-4(3H)-one + C00013_Diphosphate in the cytoplasmic. GTP + 3 H2O => Formate + 2,5-Diamino-6-(5-phospho-D-ribosylamino)pyrimidin-4(3H)-one + Diphosphate (EC 3.5.4.25), encoded by XP_025343429.1.
- C00005_NADPH + C00080_H+ + C01304_2,5-Diamino-6-(5-phospho-D-ribosylamino)pyrimidin-4(3H)-one <-> C18910_2,5-Diamino-6-(5-phospho-D-ribitylamino)pyrimidin-4(3H)-one + C00006_NADP+ in the cytoplasmic. 2,5-Diamino-6-(5-phospho-D-ribosylamino)pyrimidin-4(3H)-one + NADPH + H+ <=> 2,5-Diamino-6-(5-phospho-D-ribitylamino)pyrimidin-4(3H)-one + NADP+ (EC 1.1.1.302), encoded by XP_025342919.1.
- C04454_5-Amino-6-(5'-phospho-D-ribitylamino)uracil + C00006_NADP+ <-> C01268_5-Amino-6-(5'-phosphoribosylamino)uracil + C00005_NADPH + C00080_H+ in the cytoplasmic. 5-Amino-6-(5'-phospho-D-ribitylamino)uracil + NADP+ <=> 5-Amino-6-(5'-phosphoribosylamino)uracil + NADPH + H+ (EC 1.1.1.193), encoded by XP_025340417.1 or XP_025340439.1 or XP_025341008.1 or XP_025341358.1.
- C00004_NADH + C00080_H+ + C01304_2,5-Diamino-6-(5-phospho-D-ribosylamino)pyrimidin-4(3H)-one <-> C18910_2,5-Diamino-6-(5-phospho-D-ribitylamino)pyrimidin-4(3H)-one + C00003_NAD+ in the cytoplasmic. 2,5-Diamino-6-(5-phospho-D-ribosylamino)pyrimidin-4(3H)-one + NADH + H+ <=> 2,5-Diamino-6-(5-phospho-D-ribitylamino)pyrimidin-4(3H)-one + NAD+ (EC 1.1.1.302), encoded by XP_025342919.1.
- C01304_2,5-Diamino-6-(5-phospho-D-ribosylamino)pyrimidin-4(3H)-one + C00001 -> C01268_5-Amino-6-(5'-phosphoribosylamino)uracil + C00014_Ammonia in the cytoplasmic. 2,5-Diamino-6-(5-phospho-D-ribosylamino)pyrimidin-4(3H)-one + H2O => 5-Amino-6-(5'-phosphoribosylamino)uracil + Ammonia (EC 3.5.4.26), encoded by XP_025343059.1.
- C04454_5-Amino-6-(5'-phospho-D-ribitylamino)uracil + C00001 -> C00009_Orthophosphate + C04732_5-Amino-6-(1-D-ribitylamino)uracil in the cytoplasmic. 5-Amino-6-(5'-phospho-D-ribitylamino)uracil + H2O => 5-Amino-6-(1-D-ribitylamino)uracil + Orthophosphate (EC 3.1.3.104), encoded by XP_025340854.1 or XP_025341834.1 or XP_025342652.1 or XP_025342994.1 or XP_025343016.1 or XP_025343521.1 or XP_025343755.1.
- 2 C04332_6,7-Dimethyl-8-(D-ribityl)lumazine -> C00255_Riboflavin + C04732_5-Amino-6-(1-D-ribitylamino)uracil in the cytoplasmic. 2 6,7-Dimethyl-8-(D-ribityl)lumazine => Riboflavin + 5-Amino-6-(1-D-ribitylamino)uracil (EC 2.5.1.9), encoded by XP_025344326.1.